De Novo Triacylglycerol Biosynthesis TG(18:1(11Z)/20:5(5Z,8Z,11Z,14Z,17Z)/22:4(7Z,10Z,13Z,16Z)) (SMP0022093, PW022968)

Organism: Homo sapiens
Category: Metabolic

Description
A triglyceride (TG, triacylglycerol, TAG, or triacylglyceride) is an ester derived from glycerol and three fatty acids. Triglycerides are the main constituents of body fat in humans and other animals, as well as vegetable fat. They are also present in the blood to enable the bidirectional transference of adipose fat and blood glucose from the liver, and are a major component of human skin oils. (Wikipedia) De novo biosynthesis of triglycerides is also known as the phosphatidic acid pathway, and it is mainly associated with the liver and adipose tissue. All membrane-localized enzymes are coloured dark green in the image. First, dihydroxyacetone phosphate (or glycerone phosphate) from glycolysis is used by the cytosolic enzyme glycerol-3-phosphate dehydrogenase [NAD(+)] to synthesize sn-glycerol 3-phosphate. Second, the mitochondrial outer membrane enzyme glycerol-3-phosphate acyltransferase esterifies an acyl-group to the sn-1 position of sn-glycerol 3-phosphate to form 1-acyl-sn-glycerol 3-phosphate (lysophosphatidic acid or LPA). The next three steps are localized to the endoplasmic reticulum membrane. The enzyme 1-acyl-sn-glycerol-3-phosphate acyltransferase converts LPA into phosphatidic acid (1,2-diacyl-sn-glycerol 3-phosphate) by esterifying an acyl-group to the sn-2 position of the glycerol backbone. Next, magnesium-dependent phosphatidate phosphatase catalyzes the conversion of phosphatidic acid into diacylglycerol. Last, the enzyme diacylglycerol O-acyltransferase synthesizes triacylglycerol from diacylglycerol and a fatty acyl-CoA.

Proteins
Glycerol-3-phosphate acyltransferase 1, mitochondrial (GPAM, Q9HCL2); Glycerol-3-phosphate dehydrogenase [NAD(+)], cytoplasmic (GPD1, P21695); 1-acyl-sn-glycerol-3-phosphate acyltransferase alpha (AGPAT1, Q99943); Diacylglycerol O-acyltransferase 1 (DGAT1, O75907); Phosphatidate phosphatase LPIN1 (LPIN1, Q14693)

Metabolites
Adrenoyl-CoA; Coenzyme A; DG(18:1(11Z)/20:5(5Z,8Z,11Z,14Z,17Z)/0:0); Dihydroxyacetone phosphate; Eicosapentaenoyl-CoA; Glycerol 3-phosphate; Hydrogen Ion; LPA(18:1(11Z)/0:0); NAD; NADH; PA(18:1(11Z)/20:5(5Z,8Z,11Z,14Z,17Z)); Phosphate; TG(18:1(11Z)/20:5(5Z,8Z,11Z,14Z,17Z)/22:4(7Z,10Z,13Z,16Z)); Water; cis-Vaccenoyl-CoA

Reactions
1. NADH + Dihydroxyacetone phosphate + Hydrogen Ion => NAD + Glycerol 3-phosphate; enzyme: Glycerol-3-phosphate dehydrogenase [NAD(+)], cytoplasmic (GPD1)
2. Glycerol 3-phosphate + cis-Vaccenoyl-CoA => Coenzyme A + LPA(18:1(11Z)/0:0); enzyme: Glycerol-3-phosphate acyltransferase 1, mitochondrial (GPAM)
3. Eicosapentaenoyl-CoA + LPA(18:1(11Z)/0:0) => Coenzyme A + PA(18:1(11Z)/20:5(5Z,8Z,11Z,14Z,17Z)); enzyme: 1-acyl-sn-glycerol-3-phosphate acyltransferase alpha (AGPAT1)
4. Water + PA(18:1(11Z)/20:5(5Z,8Z,11Z,14Z,17Z)) => DG(18:1(11Z)/20:5(5Z,8Z,11Z,14Z,17Z)/0:0) + Phosphate; enzyme: Phosphatidate phosphatase LPIN1 (LPIN1)
5. DG(18:1(11Z)/20:5(5Z,8Z,11Z,14Z,17Z)/0:0) + Adrenoyl-CoA => Coenzyme A + TG(18:1(11Z)/20:5(5Z,8Z,11Z,14Z,17Z)/22:4(7Z,10Z,13Z,16Z)); enzyme: Diacylglycerol O-acyltransferase 1 (DGAT1)

Linked pathways
Glycolysis via Dihydroxyacetone phosphate

References
PMID 18238778, PMID 21873652, PMID 16214399, PMID 8944226, PMID 24549054, PMID 7772607, PMID 14702039, PMID 17974005